Organism: Rattus norvegicus
Category: Metabolic

## Description
A triglyceride (TG, triacylglycerol, TAG, or triacylglyceride) is an ester derived from glycerol and three fatty acids. Triglycerides are the main constituents of body fat in humans and other animals, as well as vegetable fat. They are also present in the blood to enable the bidirectional transference of adipose fat and blood glucose from the liver, and are a major component of human skin oils (Wikipedia). De novo biosynthesis of triglycerides is also known as the phosphatidic acid pathway, and it is mainly associated with the liver and adipose tissue. All membrane-localized enzymes are coloured dark green in the image. First, dihydroxyacetone phosphate (or glycerone phosphate) from glycolysis is used by the cytosolic enzyme glycerol-3-phosphate dehydrogenase [NAD(+)] to synthesize sn-glycerol 3-phosphate. Second, the mitochondrial outer membrane enzyme glycerol-3-phosphate acyltransferase esterifies an acyl-group to the sn-1 position of sn-glycerol 3-phosphate to form 1-acyl-sn-glycerol 3-phosphate (lysophosphatidic acid or LPA). The next three steps are localized to the endoplasmic reticulum membrane. The enzyme 1-acyl-sn-glycerol-3-phosphate acyltransferase converts LPA into phosphatidic acid (1,2-diacyl-sn-glycerol 3-phosphate) by esterifying an acyl-group to the sn-2 position of the glycerol backbone. Next, magnesium-dependent phosphatidate phosphatase catalyzes the conversion of phosphatidic acid into diacylglycerol. Last, the enzyme diacylglycerol O-acyltransferase synthesizes triacylglycerol from diacylglycerol and a fatty acyl-CoA.

## Reactions and transport
1. NADH + Dihydroxyacetone phosphate + Hydrogen Ion => NAD + Glycerol 3-phosphate; catalyst: Glycerol-3-phosphate dehydrogenase [NAD(+)], cytoplasmic (Gpd1l)
2. Eicosanoyl-CoA + Glycerol 3-phosphate => Coenzyme A + LPA(20:0/0:0); catalyst: Glycerol-3-phosphate acyltransferase 2, mitochondrial (Gpat2)
3. Transport: LPA(20:0/0:0) [Mitochondrial Outer Membrane] => LPA(20:0/0:0) [Endoplasmic Reticulum Membrane]
4. LPA(20:0/0:0) + Isotridecanoyl-CoA => Coenzyme A + PA(20:0/i-13:0); catalyst: 1-acylglycerol-3-phosphate O-acyltransferase 1
5. Water + PA(20:0/i-13:0) => DG(20:0/i-13:0/0:0) + Phosphate; catalyst: Lipin 2
6. DG(20:0/i-13:0/0:0) + Isopentadecanoyl-CoA => Coenzyme A + TG(20:0/i-13:0/i-15:0); catalyst: Diacylglycerol O-acyltransferase (Dgat1)

## Linked pathways
Glycolysis via Dihydroxyacetone phosphate

## Proteins
Glycerol-3-phosphate dehydrogenase [NAD(+)] (Gpd1l, D3ZAP9); Glycerol-3-phosphate acyltransferase 2, mitochondrial (Gpat2, D3ZI76); 1-acylglycerol-3-phosphate O-acyltransferase 1; Lipin 2; Diacylglycerol O-acyltransferase 1 (Dgat1, Q9ERM3)

## Metabolites
Coenzyme A; DG(20:0/i-13:0/0:0); Dihydroxyacetone phosphate; Eicosanoyl-CoA; Glycerol 3-phosphate; Hydrogen Ion; Isopentadecanoyl-CoA; Isotridecanoyl-CoA; LPA(20:0/0:0); NAD; NADH; PA(20:0/i-13:0); Phosphate; TG(20:0/i-13:0/i-15:0); Water

Pathway: De Novo Triacylglycerol Biosynthesis TG(20:0/i-13:0/i-15:0) (SMP0105666, PW106707)